One subsystem of shewanella_lactate_anaerobic_pyruvate (Paras119/omics_integration), a genome-scale metabolic model of Shewanella oneidensis MR-1: 6 reactions.
The model file names no subsystems; reactions are grouped by the subsystem or pathway that their identifiers have in BiGG, VMH, KEGG or MetaCyc, so a group may be only a fragment of its pathway.

1. (S)-3-Hydroxytetradecanoyl-CoA hydro-lyase, EC 4.2.1.17, 4.2.1.74
   (2E)-Tetradecenoyl-CoA + H2O -> (S)-3-Hydroxytetradecanoyl-CoA  (cytosol)

2. (S)-3-Hydroxytetradecanoyl-CoA:NAD+ oxidoreductase, EC 1.1.1.211, 1.1.1.35
   (S)-3-Hydroxytetradecanoyl-CoA + NAD -> NADH + H+ + 3-Oxotetradecanoyl-CoA  (cytosol)

3. Lauroyl-CoA:acetyl-CoA C-acyltransferase, EC 2.3.1.16
   CoA + 3-Oxotetradecanoyl-CoA -> Lauroyl-CoA + Acetyl-CoA  (cytosol)

4. (S)-3-Hydroxyhexadecanoyl-CoA hydro-lyase, EC 4.2.1.17, 4.2.1.74
   H2O + (2E)-Hexadecenoyl-CoA -> (S)-3-Hydroxyhexadecanoyl-CoA  (cytosol)

5. (S)-3-Hydroxyhexadecanoyl-CoA:NAD+ oxidoreductase, EC 1.1.1.211, 1.1.1.35
   (S)-3-Hydroxyhexadecanoyl-CoA + NAD -> H+ + NADH + 3-Oxopalmitoyl-CoA  (cytosol)

6. myristoyl-CoA:acetylCoA C-myristoyltransferase, EC 2.3.1.16, 2.3.1.155
   CoA + 3-Oxopalmitoyl-CoA -> Myristoyl-CoA + Acetyl-CoA  (cytosol)

Subsystem: Fatty acid elongation